kegg_model (ArnaudBelcour/kegg2bipartitegraph): GDP-D-Rha4N biosynthesis, Fru-6P => GDP-D-Rha4N
Organism: an organism or community that the file does not name
5 reactions and 12 genes.

1. D-mannose 6-phosphate 1,6-phosphomutase (R01818)
   D-Mannose 6-phosphate -> D-Mannose 1-phosphate  (cytosol)
   Genes: K01840 or K15778 or K16881 or K17497

2. GTP:alpha-D-mannose-1-phosphate guanylyltransferase (R00885)
   GTP + D-Mannose 1-phosphate -> Diphosphate + GDP-mannose  (cytosol)
   Genes: K00966 or K00971 or K16011 or K16881

3. GDP-alpha-D-mannose 4,6-hydro-lyase (GDP-4-dehydro-alpha-D-rhamnose-forming); (R00888)
   GDP-mannose -> GDP-4-dehydro-6-deoxy-D-mannose + H2O  (cytosol)
   Genes: K01711

4. D-mannose-6-phosphate aldose-ketose-isomerase (R00772)
   D-Mannose 6-phosphate -> D-Fructose 6-phosphate  (cytosol)
   Genes: K01809 or K15916 or K16011 or K28465

5. GDP-4-amino-4,6-dideoxy-alpha-D-mannose:2-oxoglutarate aminotransferase (R10460)
   GDP-4-amino-4,6-dideoxy-alpha-D-mannose + 2-Oxoglutarate -> GDP-4-dehydro-6-deoxy-D-mannose + L-Glutamate  (cytosol)
   Genes: K13010